# De Novo Triacylglycerol Biosynthesis TG(a-25:0/16:0/17:0) (SMP0107043, PW108084)

Organism: Rattus norvegicus
Category: Metabolic

## Summary
A triglyceride (TG, triacylglycerol, TAG, or triacylglyceride) is an ester derived from glycerol and three fatty acids. Triglycerides are the main constituents of body fat in humans and other animals, as well as vegetable fat. They are also present in the blood to enable the bidirectional transference of adipose fat and blood glucose from the liver, and are a major component of human skin oils (Wikipedia). De novo biosynthesis of triglycerides is also known as the phosphatidic acid pathway, and it is mainly associated with the liver and adipose tissue. All membrane-localized enzymes are coloured dark green in the image. First, dihydroxyacetone phosphate (or glycerone phosphate) from glycolysis is used by the cytosolic enzyme glycerol-3-phosphate dehydrogenase [NAD(+)] to synthesize sn-glycerol 3-phosphate. Second, the mitochondrial outer membrane enzyme glycerol-3-phosphate acyltransferase esterifies an acyl-group to the sn-1 position of sn-glycerol 3-phosphate to form 1-acyl-sn-glycerol 3-phosphate (lysophosphatidic acid or LPA). The next three steps are localized to the endoplasmic reticulum membrane. The enzyme 1-acyl-sn-glycerol-3-phosphate acyltransferase converts LPA into phosphatidic acid (1,2-diacyl-sn-glycerol 3-phosphate) by esterifying an acyl-group to the sn-2 position of the glycerol backbone. Next, magnesium-dependent phosphatidate phosphatase catalyzes the conversion of phosphatidic acid into diacylglycerol. Last, the enzyme diacylglycerol O-acyltransferase synthesizes triacylglycerol from diacylglycerol and a fatty acyl-CoA.

## Proteins
Glycerol-3-phosphate dehydrogenase [NAD(+)] (Gpd1l, D3ZAP9); Glycerol-3-phosphate acyltransferase 2, mitochondrial (Gpat2, D3ZI76); 1-acylglycerol-3-phosphate O-acyltransferase 1; Lipin 2; Diacylglycerol O-acyltransferase 1 (Dgat1, Q9ERM3)

## Metabolites
Anteisopentacosanoyl-CoA; Coenzyme A; DG(a-25:0/16:0/0:0); Dihydroxyacetone phosphate; Glycerol 3-phosphate; Heptadecanoyl-CoA; Hydrogen Ion; LPA(a-25:0/0:0); NAD; NADH; PA(a-25:0/16:0); Palmityl-CoA; Phosphate; TG(a-25:0/16:0/17:0); Water

## Steps
1. NADH + Dihydroxyacetone phosphate + Hydrogen Ion => NAD + Glycerol 3-phosphate; catalyst: Glycerol-3-phosphate dehydrogenase [NAD(+)], cytoplasmic (Gpd1l)
2. Anteisopentacosanoyl-CoA + Glycerol 3-phosphate => Coenzyme A + LPA(a-25:0/0:0); catalyst: Glycerol-3-phosphate acyltransferase 2, mitochondrial (Gpat2)
3. Transport: LPA(a-25:0/0:0) [Mitochondrial Outer Membrane] => LPA(a-25:0/0:0) [Endoplasmic Reticulum Membrane]
4. LPA(a-25:0/0:0) + Palmityl-CoA => Coenzyme A + PA(a-25:0/16:0); catalyst: 1-acylglycerol-3-phosphate O-acyltransferase 1
5. PA(a-25:0/16:0) + Water => DG(a-25:0/16:0/0:0) + Phosphate; catalyst: Lipin 2
6. DG(a-25:0/16:0/0:0) + Heptadecanoyl-CoA => Coenzyme A + TG(a-25:0/16:0/17:0); catalyst: Diacylglycerol O-acyltransferase (Dgat1)

## Linked pathways
Glycolysis via Dihydroxyacetone phosphate